One subsystem of Path2Models BMID000000140858, a genome-scale metabolic model of Schizosaccharomyces pombe (strain 972 / ATCC 24843): 1 reaction and 1 gene.
The model assigns no subsystems; reactions are grouped by the KEGG pathway of their KEGG reaction, so a group may be only a fragment of its pathway. Arrows are two-way because the pipeline did not curate directions.

1. Acetyl-CoA:carbon-dioxide ligase (ADP-forming), EC 6.4.1.2
   H(+) + malonyl-CoA(5-) + ADP + phosphate <-> acetyl-CoA(4-) + ATP + bicarbonate  (intracellular)
   Genes: cut6 [SPAC56E4_04c]

Subsystem: Aflatoxin biosynthesis